Path2Models BMID000000140583: Reactions with no subsystem (part 2 of 6)
Organism: Burkholderia mallei (strain SAVP1)
885 reactions and 676 genes.

140. MNXR20390_i, EC 2.1.2.10
   a [glycine-cleavage complex H protein] N6-aminomethyldihydrolipoyl-L-lysine + (6S)-5,6,7,8-tetrahydrofolate ⇌ a [glycine-cleavage complex H protein] N6-dihydrolipoyl-L-lysine + NH4(+) + (6R)-5,10-methylenetetrahydrofolate  (intracellular)
   Genes: MetaCyc_GHFL_3308_MONOMER

141. MNXR23378_i, EC 1.8.1.4
   H(+) + NADH(2-) + a [glycine-cleavage complex H protein] N6-lipoyl-L-lysine ⇌ a [glycine-cleavage complex H protein] N6-dihydrolipoyl-L-lysine + NAD(+)  (intracellular)

142. MNXR23952_i, EC 1.3.1.9
   H(+) + NADH(2-) + a trans dodec-2-enoyl-[acp] ⇌ a dodecanoyl-[acp] + NAD(+)  (intracellular)

143. MNXR37884_i, EC 2.3.1.41
   CO(2) + a 3-oxo-myristoyl-[acp] + holo-[acyl-carrier protein] ⇌ a dodecanoyl-[acp] + a malonyl-[acp]  (intracellular)

144. MNXR47463_i, EC 2.3.1.41
   CO(2) + an acetoacetyl-[acp] + holo-[acyl-carrier protein] ⇌ acetyl-[acyl-carrier protein] + a malonyl-[acp]  (intracellular)
   Genes: MetaCyc_GHFL_3454_MONOMER or MetaCyc_GHFL_1575_MONOMER or MetaCyc_GHFL_1931_MONOMER or MetaCyc_GHFL_3352_MONOMER or MetaCyc_GHFL_4041_MONOMER

145. MNXR62017_i, EC 2.3.1.39
   H(+) + holo-[acyl-carrier protein] + malonyl-CoA ⇌ CoA + a malonyl-[acp]  (intracellular)
   Genes: MetaCyc_GHFL_1575_MONOMER or MetaCyc_GHFL_1931_MONOMER or MetaCyc_GHFL_2478_MONOMER or MetaCyc_GHFL_3352_MONOMER or MetaCyc_GHFL_3706_MONOMER or MetaCyc_GHFL_4041_MONOMER

146. RXN3O-1803
   a palmitoyl-[acp] + a malonyl-[acp] ⇌ a 3-oxo-stearoyl-[acp] + CO(2) + holo-[acyl-carrier protein]  (intracellular)

147. MNXR23932_i, EC 1.1.1.100
   H(+) + a 3-oxo-stearoyl-[acp] + NADPH ⇌ a (R)-3-hydroxystearoyl-[acp] + NADP(+)  (intracellular)

148. MNXR23933_i, EC 4.2.1.59
   a trans-octadec-2-enoyl-[acp] + H2O ⇌ a (R)-3-hydroxystearoyl-[acp]  (intracellular)

149. MNXR62516_i, EC 1.2.1.-
   H(+) + H(+) + apo-4'-lycopenoate + NADPH ⇌ apo-4'-lycopenal + H2O + NADP(+)  (intracellular)
   Genes: MetaCyc_GHFL_4166_MONOMER or MetaCyc_GHFL_4720_MONOMER or MetaCyc_GHFL_4922_MONOMER or MetaCyc_GHFL_647_MONOMER or MetaCyc_GHFL_2278_MONOMER or MetaCyc_GHFL_3319_MONOMER

150. MNXR21512_i, EC 1.3.1.10
   H(+) + an enoylpimelyl-[acp] methyl ester + NADPH ⇌ a pimelyl-[acp] methyl ester + NADP(+)  (intracellular)
   Genes: MetaCyc_GHFL_2111_MONOMER or MetaCyc_GHFL_4052_MONOMER

151. MNXR21513_i, EC 3.1.1.85
   H(+) + a pimelyl-[acp] + methanol ⇌ a pimelyl-[acp] methyl ester + H2O  (intracellular)

152. MNXR20967_i, EC 1.3.1.10
   H(+) + a trans-Δ3-cis-Δ7-tetradecenoyl-[acp] + NADPH ⇌ a cis-Δ7-tetradecenoyl-[acp] + NADP(+)  (intracellular)
   Genes: MetaCyc_GHFL_2111_MONOMER or MetaCyc_GHFL_4052_MONOMER

153. MNXR37316_i, EC 2.3.1.41
   a 3-oxo-cis-Δ9-hexadecenoyl-[acp] + CO(2) + holo-[acyl-carrier protein] ⇌ a cis-Δ7-tetradecenoyl-[acp] + a malonyl-[acp]  (intracellular)

154. MNXR37413_i, EC 2.3.1.41
   a 3-oxo-pimelyl-[acp] methyl ester + CO(2) + holo-[acyl-carrier protein] ⇌ a glutaryl-[acp] methyl ester + a malonyl-[acp]  (intracellular)
   Genes: MetaCyc_GHFL_2475_MONOMER or MetaCyc_GHFL_2479_MONOMER or MetaCyc_GHFL_3452_MONOMER

155. MNXR21508_i, EC 1.3.1.10
   H(+) + an enoylglutaryl-[acp] methyl ester + NADPH ⇌ a glutaryl-[acp] methyl ester + NADP(+)  (intracellular)
   Genes: MetaCyc_GHFL_2111_MONOMER or MetaCyc_GHFL_4052_MONOMER

156. Acyl-[acyl-carrier protein]:NADP+ oxidoreductase, EC 1.3.1.10, 1.3.1.39
   H(+) + a trans-2-enoyl-[acyl-carrier protein] + NADPH ⇌ NADP(+) + acyl-[acyl-carrier protein]  (intracellular)
   Genes: MetaCyc_GHFL_2111_MONOMER or MetaCyc_GHFL_4052_MONOMER

157. RXN-13835
   acyl-[acyl-carrier protein] + a reduced flavodoxin + dioxygen ⇌ a 7-hydroxy-long-chain acyl-[acp]: + an oxidized flavodoxin + H2O  (intracellular)

158. MNXR24363_i
   H2O + dCTP(3-) + an oxidized flavodoxin ⇌ a reduced flavodoxin + CTP(3-)  (intracellular)

159. MNXR24364_i
   H2O + an oxidized flavodoxin + dUTP(3-) ⇌ UTP (3-) + a reduced flavodoxin  (intracellular)

160. RXN-13837
   7-oxoheptanoyl-[acyl-carrier-protein]: + an oxidized flavodoxin + H2O ⇌ a pimelyl-[acp] + a reduced flavodoxin + H(+)  (intracellular)

161. RXN-13834
   acyl-[acyl-carrier protein] + 2 a reduced flavodoxin + 3 dioxygen ⇌ a pimelyl-[acp] + an n-alkanal + 2 an oxidized flavodoxin + 3 H2O + H(+)  (intracellular)

162. MNXR37414_i, EC 2.3.1.47
   H(+) + a pimelyl-[acp] + L-alanine zwitterion ⇌ 8-amino-7-oxononanoic acid zwitterion + CO(2) + holo-[acyl-carrier protein]  (intracellular)
   Genes: MetaCyc_GHFL_542_MONOMER or MetaCyc_GHFL_3078_MONOMER

163. MNXR62129_i, EC 2.3.1.184
   H(+) + 5'-S-methyl-5'-thioadenosine + N-butyryl-L-homoserine lactone + holo-[acyl-carrier protein] ⇌ S-adenosyl-L-methionine + a butyryl-[acp]  (intracellular)
   Genes: MetaCyc_GHFL_3863_MONOMER

164. MNXR23948_i, EC 1.3.1.9
   H(+) + NADH(2-) + a crotonyl-[acp] ⇌ a butyryl-[acp] + NAD(+)  (intracellular)

165. MNXR23862_i, EC 1.3.1.39
   H(+) + NADPH + a crotonyl-[acp] ⇌ NADP(+) + a butyryl-[acp]  (intracellular)
   Genes: MetaCyc_GHFL_1575_MONOMER or MetaCyc_GHFL_1931_MONOMER or MetaCyc_GHFL_3352_MONOMER or MetaCyc_GHFL_4041_MONOMER

166. MNXR63792_i, EC 2.3.1.41
   H(+) + a butyryl-[acp] + malonyl-CoA ⇌ CoA + CO(2) + a 3-oxo-hexanoyl-[acp]  (intracellular)
   Genes: MetaCyc_GHFL_1575_MONOMER or MetaCyc_GHFL_1931_MONOMER or MetaCyc_GHFL_2475_MONOMER or MetaCyc_GHFL_2479_MONOMER or MetaCyc_GHFL_3352_MONOMER or MetaCyc_GHFL_3452_MONOMER or MetaCyc_GHFL_4041_MONOMER

167. MNXR62127_i, EC 2.3.1.184
   H(+) + 5'-S-methyl-5'-thioadenosine + N-(3-oxohexanoyl)homoserine lactone + holo-[acyl-carrier protein] ⇌ S-adenosyl-L-methionine + a 3-oxo-hexanoyl-[acp]  (intracellular)
   Genes: MetaCyc_GHFL_3863_MONOMER

168. MNXR23864_i, EC 1.1.1.100
   H(+) + NADPH + a 3-oxo-hexanoyl-[acp] ⇌ an (R)-3-hydroxyhexanoyl-[acp] + NADP(+)  (intracellular)

169. MNXR23865_i, EC 4.2.1.59
   H2O + a trans hex-2-enoyl-[acp] ⇌ an (R)-3-hydroxyhexanoyl-[acp]  (intracellular)
   Genes: MetaCyc_GHFL_1575_MONOMER or MetaCyc_GHFL_1931_MONOMER or MetaCyc_GHFL_3352_MONOMER or MetaCyc_GHFL_4041_MONOMER

170. RXN3O-5293
   a stearoyl-[acp] + NADP(+) ⇌ a trans-octadec-2-enoyl-[acp] + NADPH + H(+)  (intracellular)
   Genes: MetaCyc_GHFL_1575_MONOMER or MetaCyc_GHFL_1931_MONOMER or MetaCyc_GHFL_3352_MONOMER or MetaCyc_GHFL_4041_MONOMER

171. MNXR23934_i, EC 1.3.1.9
   H(+) + NADH(2-) + a trans-octadec-2-enoyl-[acp] ⇌ a stearoyl-[acp] + NAD(+)  (intracellular)

172. RXN3O-5304
   a stearoyl-[acp] + CoA ⇌ stearoyl-CoA(4-) + holo-[acyl-carrier protein]  (intracellular)
   Genes: MetaCyc_GHFL_1575_MONOMER or MetaCyc_GHFL_1931_MONOMER or MetaCyc_GHFL_3352_MONOMER or MetaCyc_GHFL_4041_MONOMER

173. MNXR62126_i, EC 2.3.1.184
   H(+) + 5'-S-methyl-5'-thioadenosine + AAI + holo-[acyl-carrier protein] ⇌ S-adenosyl-L-methionine + a 3-oxo-octanoyl-[acp]  (intracellular)
   Genes: MetaCyc_GHFL_3863_MONOMER

174. MNXR23868_i, EC 1.1.1.100
   H(+) + NADPH + a 3-oxo-octanoyl-[acp] ⇌ a (R)-3-hydroxyoctanoyl-[acp] + NADP(+)  (intracellular)

175. MNXR20007_i, EC 4.2.1.59
   H2O + a trans oct-2-enoyl-[acp] ⇌ a (R)-3-hydroxyoctanoyl-[acp]  (intracellular)

176. MNXR24132_i, EC 1.3.1.10
   H(+) + a trans-Δ3-cis-Δ5-dodecenoyl-[acp] + NADPH ⇌ a cis-Δ5-dodecenoyl-[acp] + NADP(+)  (intracellular)
   Genes: MetaCyc_GHFL_2111_MONOMER or MetaCyc_GHFL_4052_MONOMER

177. MNXR37315_i, EC 2.3.1.41
   a 3-oxo-cis-Δ7-tetradecenoyl-[acp] + CO(2) + holo-[acyl-carrier protein] ⇌ a cis-Δ5-dodecenoyl-[acp] + a malonyl-[acp]  (intracellular)
   Genes: MetaCyc_GHFL_2475_MONOMER or MetaCyc_GHFL_2479_MONOMER or MetaCyc_GHFL_3452_MONOMER

178. MNXR64084_i, EC 2.3.1.41
   a cis-delta15-C34:1-[acp] + a malonyl-[acp] ⇌ a cis-delta17-3-oxo-C36:1-[acp] + CO(2) + holo-[acyl-carrier protein]  (intracellular)
   Genes: MetaCyc_GHFL_2475_MONOMER or MetaCyc_GHFL_2479_MONOMER or MetaCyc_GHFL_3452_MONOMER

179. MNXR64086_i, EC 1.1.1.100
   H(+) + a cis-delta17-3-oxo-C36:1-[acp] + NADPH ⇌ a cis-delta17-3-hydroxyC36:1-[acp] + NADP(+)  (intracellular)

180. RXN-14023
   glycolaldehyde + H(+) + NADPH ⇌ ethylene glycol + NADP(+)  (intracellular)
   Genes: MetaCyc_GHFL_4166_MONOMER or MetaCyc_GHFL_4720_MONOMER or MetaCyc_GHFL_4922_MONOMER or MetaCyc_GHFL_647_MONOMER or MetaCyc_GHFL_2278_MONOMER or MetaCyc_GHFL_3319_MONOMER

181. MNXR20971_i, EC 1.3.1.10
   H(+) + a trans-Δ3-cis-Δ9-hexadecenoyl-[acp] + NADPH ⇌ NADP(+) + a palmitoleoyl-[acp]  (intracellular)
   Genes: MetaCyc_GHFL_2111_MONOMER or MetaCyc_GHFL_4052_MONOMER

182. MNXR61944_i, EC 2.3.1.86
   H(+) + NADH(2-) + acetyl-CoA(4-) + NADPH + malonyl-CoA ⇌ CoA + CO(2) + acyl-CoA + NADP(+) + NAD(+)  (intracellular)
   Genes: MetaCyc_GHFL_1575_MONOMER or MetaCyc_GHFL_1931_MONOMER or MetaCyc_GHFL_3352_MONOMER or MetaCyc_GHFL_4041_MONOMER

183. MNXR22988_i, EC 6.2.1.3
   diphosphate(3-) + AMP + acyl-CoA ⇌ CoA + ATP + oleate  (intracellular)
   Genes: MetaCyc_GHFL_1765_MONOMER or MetaCyc_GHFL_3342_MONOMER

184. MNXR62631_i, EC 3.1.1.3
   H2O + a dietary all-trans-retinyl ester ⇌ oleate + all-trans-retinol  (intracellular)
   Genes: MetaCyc_GHFL_4638_MONOMER

185. MNXR2010_i, EC 6.2.1.3
   diphosphate(3-) + AMP + oleoyl-CoA(4-) ⇌ CoA + ATP + oleate  (intracellular)
   Genes: MetaCyc_GHFL_1765_MONOMER or MetaCyc_GHFL_3342_MONOMER

186. MNXR58323_i, EC 1.14.19.-, 1.14.19.6
   2 H2O + linoleate + an oxidized electron acceptor ⇌ AH2 + oleate + dioxygen  (intracellular)
   Genes: MetaCyc_GHFL_4485_MONOMER or MetaCyc_GHFL_119_MONOMER or MetaCyc_GHFL_2415_MONOMER or MetaCyc_GHFL_2652_MONOMER or MetaCyc_GHFL_3478_MONOMER

187. succinate:acceptor oxidoreductase, EC 1.3.99.1
   AH2 + fumarate(2-) ⇌ succinate(2-) + an oxidized electron acceptor  (intracellular)
   Genes: BMASAVP1_1019 or BMASAVP1_1621 or BMASAVP1_1622 or BMASAVP1_1623 or BMASAVP1_1624 or MetaCyc_GHFL_4550_MONOMER or MetaCyc_GHFL_5155_MONOMER

188. D-Sorbitol:(acceptor) 1-oxidoreductase, EC 1.1.99.21
   AH2 + L-sorbopyranose ⇌ D-glucitol + an oxidized electron acceptor  (intracellular)
   Genes: MetaCyc_GHFL_629_MONOMER

189. hydrogen:(acceptor) oxidoreductase, EC 1.12.1.2, 1.12.2.1, 1.12.99.6
   AH2 ⇌ an oxidized electron acceptor + H2  (intracellular)

190. NADH:acceptor oxidoreductase, EC 1.6.99.3, 1.6.99.5
   H(+) + NADH(2-) + an oxidized electron acceptor ⇌ AH2 + NAD(+)  (intracellular)
   Genes: MetaCyc_GHFL_4190_MONOMER or MetaCyc_GHFL_4577_MONOMER or MetaCyc_GHFL_5032_MONOMER

191. MNXR62089_i, EC 1.1.99.-
   octan-1-ol + an oxidized electron acceptor ⇌ AH2 + octanal  (intracellular)
   Genes: MetaCyc_GHFL_2940_MONOMER

192. AMP,sulfite:acceptor oxidoreductase (adenosine-5'-phosphosulfate-forming), EC 1.8.99.2
   2 H(+) + AMP + HSO(3)(-) + an oxidized electron acceptor ⇌ AH2 + adenosine 5'-phosphosulfate  (intracellular)
   Genes: MetaCyc_GHFL_2346_MONOMER

193. MNXR58298_i, EC 1.2.99.2
   H2O + carbon monoxide + an oxidized electron acceptor ⇌ CO(2) + AH2  (intracellular)
   Genes: MetaCyc_GHFL_609_MONOMER

194. MNXR63676_i
   AH2 + benzoylsuccinyl-CoA ⇌ 2-carboxymethyl-3-hydroxyphenylpropionyl-CoA + an oxidized electron acceptor  (intracellular)
   Genes: MetaCyc_GHFL_211_MONOMER or MetaCyc_GHFL_1252_MONOMER or MetaCyc_GHFL_2746_MONOMER

195. ammonia monooxygenase, EC 1.14.99.39
   H2O + hydroxylamine + an oxidized electron acceptor ⇌ NH4(+) + AH2 + dioxygen  (intracellular)

196. L-sorbose:acceptor 1-oxidoreductase, EC 1.1.99.32
   AH2 + L-xylo-hexos-2-ulose ⇌ L-sorbopyranose + an oxidized electron acceptor  (intracellular)
   Genes: MetaCyc_GHFL_3293_MONOMER

197. MNXR63686_i, EC 1.1.1.-
   H(+) + 2-dehydro-L-idonate + AH2 ⇌ L-sorbosone 2,6-lactone + H2O + an oxidized electron acceptor  (intracellular)
   Genes: MetaCyc_GHFL_2547_MONOMER

198. MNXR63616_i
   L-xylo-hexos-2-ulose ⇌ L-sorbosone 2,6-lactone  (intracellular)

199. MNXR63618_i
   H(+) + ascorbate + AH2 ⇌ L-sorbosone 1,4-lactone + an oxidized electron acceptor  (intracellular)
   Genes: MetaCyc_GHFL_2547_MONOMER

200. MNXR63617_i
   L-xylo-hexos-2-ulose ⇌ L-sorbosone 1,4-lactone  (intracellular)

201. MNXR62680_i, EC 1.3.99.-
   AH2 + (2E)-3-[(3aS,4S,5R,7aS)-5-hydroxy-7a-methyl-1-oxo-octahydro-1H-inden-4-yl]prop-2-enoyl-CoA ⇌ 5-hydroxy-3-[(3aS,4S,5R,7aS)-7a-methyl-1,5-dioxo-octahydro-1H-inden-4-yl]propanoyl-CoA + an oxidized electron acceptor  (intracellular)
   Genes: MetaCyc_GHFL_210_MONOMER

202. MNXR22342_i, EC 1.1.1.145
   H(+) + NADPH + 3-[(3aS,4S,7aS)-7a-methyl-1,5-dioxo-octahydro-1H-inden-4-yl]propanoyl-CoA ⇌ 5-hydroxy-3-[(3aS,4S,5R,7aS)-7a-methyl-1,5-dioxo-octahydro-1H-inden-4-yl]propanoyl-CoA + NADP(+)  (intracellular)

203. Ferredoxin:NADP+ oxidoreductase, EC 1.18.1.2
   H(+) + 2 reduced ferredoxin + NADP(+) ⇌ 2 oxidized ferredoxin + NADPH  (intracellular)
   Genes: MetaCyc_GHFL_2116_MONOMER or MetaCyc_GHFL_2957_MONOMER

204. plastocyanin:ferredoxin oxidoreductase (light-dependent), EC 1.97.1.12
   reduced ferredoxin + an oxidized plastocyanin ⇌ oxidized ferredoxin + hnu + a reduced plastocyanin  (intracellular)

205. MNXR26753_i, EC 1.10.3.9
   2 plastoquinol-9 + dioxygen ⇌ 2 plastoquinone-9 + 2 H2O + 4 hnu  (intracellular)

206. Plastoquinol:oxidized-plastocyanin oxidoreductase, EC 1.10.9.1, 1.10.99.1
   2 H(+) + plastoquinol-9 + 2 an oxidized plastocyanin ⇌ 4 H(+) + plastoquinone-9 + 2 a reduced plastocyanin  (intracellular)

207. 3-(indol-3-yl)pyruvate:ferredoxin oxidoreductase (decarboxylating,CoA-indole-acetylating), EC 1.2.7.8
   CO(2) + reduced ferredoxin + indol-3-ylacetyl-CoA(4-) ⇌ CoA + oxidized ferredoxin + 3-(indol-3-yl)pyruvate  (intracellular)
   Genes: MetaCyc_GHFL_3121_MONOMER

208. MNXR61480_i, EC 1.2.7.3
   CO(2) + 2 reduced ferredoxin + succinyl-CoA ⇌ CoA + 2 oxidized ferredoxin + 2-oxoglutarate  (intracellular)

209. MNXR61606_i, EC 2.6.1.57
   2-oxoglutarate + aromatic amino acid ⇌ L-glutamate + an aromatic oxo-acid  (intracellular)
   Genes: MetaCyc_GHFL_1563_MONOMER or MetaCyc_GHFL_5269_MONOMER

210. MNXR63924_i, EC 2.4.1.-
   2 H(+) + diphosphate(3-) + AMP + glutamyl-queuosine at position 34 of a tRNAAsp ⇌ ATP + L-glutamate + queuosine at position 34 of a tRNAAsp  (intracellular)
   Genes: MetaCyc_GHFL_1042_MONOMER

211. MNXR63001_i
   L-glutamate + N-acetylglutaminylglutamine amide ⇌ L-glutamine zwitterion + N-acetylglutaminylglutamine  (intracellular)
   Genes: MetaCyc_GHFL_518_MONOMER or MetaCyc_GHFL_2356_MONOMER

212. MNXR63000_i
   H(+) + CoA + H2O + N-acetylglutaminylglutamine ⇌ acetyl-CoA(4-) + 2 L-glutamine zwitterion  (intracellular)

213. Acetyl-CoA:kanamycin-B N6'-acetyltransferase, EC 2.3.1.82
   H(+) + CoA + N(6')-acetylkanamycin B(4+) ⇌ acetyl-CoA(4-) + kanamycin B(5+)  (intracellular)
   Genes: MetaCyc_GHFL_4336_MONOMER

214. MNXR63213_i, EC 2.3.1.174
   CoA + 3-oxoadipyl-CoA(5-) ⇌ acetyl-CoA(4-) + succinyl-CoA  (intracellular)
   Genes: MetaCyc_GHFL_4167_MONOMER

215. MNXR61630_i, EC 2.8.3.5
   3-oxo monocarboxylic acid + succinyl-CoA ⇌ 3-oxo-fatty acyl-CoA(4-) + succinate(2-)  (intracellular)
   Genes: MetaCyc_GHFL_1550_MONOMER or MetaCyc_GHFL_1551_MONOMER

216. MNXR61444_i, EC 1.1.1.211, 1.1.1.35
   H(+) + NADH(2-) + 3-oxo-fatty acyl-CoA(4-) ⇌ a (3S)-3-hydroxyacyl-CoA + NAD(+)  (intracellular)
   Genes: MetaCyc_GHFL_211_MONOMER or MetaCyc_GHFL_1252_MONOMER or MetaCyc_GHFL_2746_MONOMER

217. MNXR20333_i, EC 4.2.1.17, 4.2.1.74
   H2O + a trans-2-enoyl-CoA ⇌ a (3S)-3-hydroxyacyl-CoA  (intracellular)
   Genes: MetaCyc_GHFL_4817_MONOMER or MetaCyc_GHFL_211_MONOMER or MetaCyc_GHFL_1929_MONOMER or MetaCyc_GHFL_245_MONOMER or MetaCyc_GHFL_1157_MONOMER or MetaCyc_GHFL_1730_MONOMER or MetaCyc_GHFL_2744_MONOMER or MetaCyc_GHFL_4072_MONOMER or MetaCyc_GHFL_4165_MONOMER or MetaCyc_GHFL_4168_MONOMER

218. MNXR20609_i, EC 5.1.2.3
   a (3R)-3-hydroxyacyl-CoA ⇌ a (3S)-3-hydroxyacyl-CoA  (intracellular)
   Genes: MetaCyc_GHFL_211_MONOMER

219. MNXR23951_i, EC 1.3.1.9
   H(+) + NADH(2-) + a trans-Δ2-decenoyl-[acp] ⇌ a decanoyl-[acp] + NAD(+)  (intracellular)

220. MNXR23872_i, EC 1.3.1.39
   H(+) + NADPH + a trans-Δ2-decenoyl-[acp] ⇌ NADP(+) + a decanoyl-[acp]  (intracellular)
   Genes: MetaCyc_GHFL_1575_MONOMER or MetaCyc_GHFL_1931_MONOMER or MetaCyc_GHFL_3352_MONOMER or MetaCyc_GHFL_4041_MONOMER

221. MNXR63795_i, EC 2.3.1.41
   H(+) + a decanoyl-[acp] + malonyl-CoA ⇌ CoA + CO(2) + a 3-oxo-dodecanoyl-[acp]  (intracellular)
   Genes: MetaCyc_GHFL_1575_MONOMER or MetaCyc_GHFL_1931_MONOMER or MetaCyc_GHFL_2475_MONOMER or MetaCyc_GHFL_2479_MONOMER or MetaCyc_GHFL_3352_MONOMER or MetaCyc_GHFL_3452_MONOMER or MetaCyc_GHFL_4041_MONOMER

222. MNXR37883_i, EC 2.3.1.41
   CO(2) + a 3-oxo-dodecanoyl-[acp] + holo-[acyl-carrier protein] ⇌ a decanoyl-[acp] + a malonyl-[acp]  (intracellular)

223. MNXR64009_i, EC 2.3.1.41
   a cis-delta17-C36:1-[acp] + a malonyl-[acp] ⇌ a cis-delta19-3-oxo-C38:1-[acp] + CO(2) + holo-[acyl-carrier protein]  (intracellular)
   Genes: MetaCyc_GHFL_2475_MONOMER or MetaCyc_GHFL_2479_MONOMER or MetaCyc_GHFL_3452_MONOMER

224. MNXR64012_i, EC 1.1.1.100
   H(+) + a cis-delta19-3-oxo-C38:1-[acp] + NADPH ⇌ a cis-delta19-3-hydroxyC38:1-[acp] + NADP(+)  (intracellular)

225. MNXR23869_i, EC 1.3.1.39
   H(+) + NADPH + a trans oct-2-enoyl-[acp] ⇌ NADP(+) + an octanoyl-[acp]  (intracellular)
   Genes: MetaCyc_GHFL_1575_MONOMER or MetaCyc_GHFL_1931_MONOMER or MetaCyc_GHFL_3352_MONOMER or MetaCyc_GHFL_4041_MONOMER

226. MNXR23950_i, EC 1.3.1.9
   H(+) + NADH(2-) + a trans oct-2-enoyl-[acp] ⇌ an octanoyl-[acp] + NAD(+)  (intracellular)

227. MNXR62130_i, EC 2.3.1.184
   H(+) + 5'-S-methyl-5'-thioadenosine + VAI-2 + holo-[acyl-carrier protein] ⇌ S-adenosyl-L-methionine + an octanoyl-[acp]  (intracellular)
   Genes: MetaCyc_GHFL_3863_MONOMER

228. MNXR63794_i, EC 2.3.1.41
   H(+) + an octanoyl-[acp] + malonyl-CoA ⇌ CoA + CO(2) + a 3-oxo-decanoyl-[acp]  (intracellular)
   Genes: MetaCyc_GHFL_1575_MONOMER or MetaCyc_GHFL_1931_MONOMER or MetaCyc_GHFL_2475_MONOMER or MetaCyc_GHFL_2479_MONOMER or MetaCyc_GHFL_3352_MONOMER or MetaCyc_GHFL_3452_MONOMER or MetaCyc_GHFL_4041_MONOMER

229. MNXR23871_i, EC 1.1.1.100
   H(+) + NADPH + a 3-oxo-decanoyl-[acp] ⇌ NADP(+) + an (R)-3-hydroxydecanoyl-[acp]  (intracellular)

230. MNXR20342_i, EC 4.2.1.59
   H2O + a trans-Δ2-decenoyl-[acp] ⇌ an (R)-3-hydroxydecanoyl-[acp]  (intracellular)

231. MNXR20356_i, EC 1.18.1.2
   H(+) + an oxidized flavodoxin + NADPH ⇌ a reduced flavodoxin + NADP(+)  (intracellular)
   Genes: MetaCyc_GHFL_2116_MONOMER or MetaCyc_GHFL_2957_MONOMER

232. RXN-13991
   a 7,8-dihydroxy-long-chain acyl-[acp]: + dioxygen + a reduced flavodoxin ⇌ 7-oxoheptanoyl-[acyl-carrier-protein]: + an n-alkanal + 2 H2O + an oxidized flavodoxin  (intracellular)

233. RXN-13836
   a 7-hydroxy-long-chain acyl-[acp]: + a reduced flavodoxin + dioxygen ⇌ a 7,8-dihydroxy-long-chain acyl-[acp]: + an oxidized flavodoxin + H2O  (intracellular)

234. MNXR24365_i
   H2O + dATP + an oxidized flavodoxin ⇌ ATP + a reduced flavodoxin  (intracellular)

235. MNXR24366_i
   H2O + dGTP(3-) + an oxidized flavodoxin ⇌ a reduced flavodoxin + GTP  (intracellular)

236. MNXR19616_i, EC 1.1.1.100
   H(+) + NADPH + a 3-oxoacyl-[acp] ⇌ NADP(+) + a (3R)-3-hydroxyacyl-[acyl-carrier protein]  (intracellular)
   Genes: MetaCyc_GHFL_1575_MONOMER or MetaCyc_GHFL_1931_MONOMER or MetaCyc_GHFL_2279_MONOMER or MetaCyc_GHFL_2477_MONOMER or MetaCyc_GHFL_3352_MONOMER or MetaCyc_GHFL_4041_MONOMER

237. MNXR19611_i, EC 4.2.1.59
   H2O + a trans-2-enoyl-[acyl-carrier protein] ⇌ a (3R)-3-hydroxyacyl-[acyl-carrier protein]  (intracellular)
   Genes: MetaCyc_GHFL_1575_MONOMER or MetaCyc_GHFL_1931_MONOMER or MetaCyc_GHFL_3352_MONOMER or MetaCyc_GHFL_4041_MONOMER

238. MNXR1262_i
   H(+) + cobalt-precorrin-6A + NADPH ⇌ cobalt-precorrin-6B + NADP(+)  (intracellular)
   Genes: MetaCyc_GHFL_1600_MONOMER

239. MNXR17541_i, EC 2.1.1.-
   H(+) + S-adenosyl-L-homocysteine + cobalt-precorrin-7 ⇌ S-adenosyl-L-methionine + cobalt-precorrin-6B  (intracellular)
   Genes: MetaCyc_GHFL_1602_MONOMER

240. MNXR62389_i, EC 2.1.1.197
   S-adenosyl-L-homocysteine + malonyl-CoA methyl ester ⇌ S-adenosyl-L-methionine + malonyl-CoA  (intracellular)

241. MNXR63793_i, EC 2.3.1.41
   H(+) + a hexanoyl-[acp] + malonyl-CoA ⇌ CoA + CO(2) + a 3-oxo-octanoyl-[acp]  (intracellular)
   Genes: MetaCyc_GHFL_1575_MONOMER or MetaCyc_GHFL_1931_MONOMER or MetaCyc_GHFL_2475_MONOMER or MetaCyc_GHFL_2479_MONOMER or MetaCyc_GHFL_3352_MONOMER or MetaCyc_GHFL_3452_MONOMER or MetaCyc_GHFL_4041_MONOMER

242. MNXR37881_i, EC 2.3.1.41
   CO(2) + a 3-oxo-octanoyl-[acp] + holo-[acyl-carrier protein] ⇌ a malonyl-[acp] + a hexanoyl-[acp]  (intracellular)

243. MNXR64020_i, EC 2.3.1.41
   a cis-delta11-3-oxo-C30:1-[acp] + CO(2) + holo-[acyl-carrier protein] ⇌ a cis-delta9-C28:1-[acp] + a malonyl-[acp]  (intracellular)
   Genes: MetaCyc_GHFL_2475_MONOMER or MetaCyc_GHFL_2479_MONOMER or MetaCyc_GHFL_3452_MONOMER

244. MNXR64045_i, EC 2.3.1.41
   a cis-delta5-C24:1-[acp] + a malonyl-[acp] ⇌ a cis-delta7-3-oxo-C26:1-[acp] + CO(2) + holo-[acyl-carrier protein]  (intracellular)
   Genes: MetaCyc_GHFL_2475_MONOMER or MetaCyc_GHFL_2479_MONOMER or MetaCyc_GHFL_3452_MONOMER

245. MNXR64052_i, EC 1.1.1.100
   H(+) + a cis-delta7-3-oxo-C26:1-[acp] + NADPH ⇌ a cis-delta7-3-hydroxyC26:1-[acp] + NADP(+)  (intracellular)

246. MNXR23878_i, EC 1.1.1.100
   H(+) + NADPH + a 3-oxo-myristoyl-[acp] ⇌ NADP(+) + an (3R)-3-hydroxymyristoyl-[acp]  (intracellular)

247. MNXR38095_i, EC 2.3.1.129
   UDP-N-acetyl-alpha-D-glucosamine(2-) + an (3R)-3-hydroxymyristoyl-[acp] ⇌ UDP-3-O-[(3R)-3-hydroxytetradecanoyl]-N-acetyl-alpha-D-glucosamine + holo-[acyl-carrier protein]  (intracellular)
   Genes: MetaCyc_GHFL_2043_MONOMER

248. MNXR61507_i, EC 2.3.1.184
   H(+) + 5'-S-methyl-5'-thioadenosine + an acyl-homoserine lactone + holo-[acyl-carrier protein] ⇌ S-adenosyl-L-methionine + acyl-[acyl-carrier protein]  (intracellular)
   Genes: MetaCyc_GHFL_3863_MONOMER

249. MNXR61508_i, EC 2.3.1.41
   CO(2) + a 3-oxoacyl-[acp] + holo-[acyl-carrier protein] ⇌ a malonyl-[acp] + acyl-[acyl-carrier protein]  (intracellular)
   Genes: MetaCyc_GHFL_2475_MONOMER or MetaCyc_GHFL_2479_MONOMER or MetaCyc_GHFL_3452_MONOMER

250. MNXR37885_i, EC 2.3.1.41
   CO(2) + a 3-oxo-palmitoyl-[acp] + holo-[acyl-carrier protein] ⇌ a myristoyl-[acp] + a malonyl-[acp]  (intracellular)
   Genes: MetaCyc_GHFL_2475_MONOMER or MetaCyc_GHFL_2479_MONOMER or MetaCyc_GHFL_3452_MONOMER

251. MNXR23880_i, EC 1.3.1.39
   H(+) + NADPH + a trans tetradec-2-enoyl-[acp] ⇌ NADP(+) + a myristoyl-[acp]  (intracellular)
   Genes: MetaCyc_GHFL_1575_MONOMER or MetaCyc_GHFL_1931_MONOMER or MetaCyc_GHFL_3352_MONOMER or MetaCyc_GHFL_4041_MONOMER

252. MNXR37201_i, EC 2.3.1.-
   holo-[acyl-carrier protein] + Kdo2-lipid A(6-) ⇌ (KDO)2-(lauroyl)-lipid IVA + a myristoyl-[acp]  (intracellular)
   Genes: MetaCyc_GHFL_1994_MONOMER

253. MNXR37828_i, EC 1.14.13.-
   3 H(+) + NADP(+) + divinyl protochlorophyllide a ⇌ NADPH + 131-oxo-magnesium-protoporphyrin IX 13-monomethyl ester  (intracellular)

254. MNXR37827_i, EC 1.14.13.-
   3 H(+) + NADP(+) + 131-oxo-magnesium-protoporphyrin IX 13-monomethyl ester ⇌ NADPH + 131-hydroxy-magnesium-protoporphyrin IX 13-monomethyl ester  (intracellular)

255. MNXR52397_i, EC 1.14.13.-
   H2O + NADPH + magnesium-protoporphyrin IX 13-monomethyl ester ⇌ 3 H(+) + NADP(+) + 131-hydroxy-magnesium-protoporphyrin IX 13-monomethyl ester  (intracellular)

256. MNXR23861_i, EC 1.1.1.100
   H(+) + NADPH + an acetoacetyl-[acp] ⇌ NADP(+) + a (R)-3-hydroxybutanoyl-[acp]  (intracellular)
   Genes: MetaCyc_GHFL_1575_MONOMER or MetaCyc_GHFL_1931_MONOMER or MetaCyc_GHFL_2279_MONOMER or MetaCyc_GHFL_2477_MONOMER or MetaCyc_GHFL_3352_MONOMER or MetaCyc_GHFL_4041_MONOMER

257. MNXR62131_i, EC 2.3.1.184
   H(+) + 5'-S-methyl-5'-thioadenosine + HAI-1 + holo-[acyl-carrier protein] ⇌ S-adenosyl-L-methionine + a (R)-3-hydroxybutanoyl-[acp]  (intracellular)

258. MNXR20006_i, EC 4.2.1.59
   H2O + a crotonyl-[acp] ⇌ a (R)-3-hydroxybutanoyl-[acp]  (intracellular)
   Genes: MetaCyc_GHFL_1575_MONOMER or MetaCyc_GHFL_1931_MONOMER or MetaCyc_GHFL_3352_MONOMER or MetaCyc_GHFL_4041_MONOMER

259. S-adenosyl-L-methionine:tRNA 5-methylaminomethyl-2-thiouridine methyltransferase, EC 2.1.1.61
   H(+) + S-adenosyl-L-homocysteine + tRNA containing 5-methylaminomethyl-2-thiouridylate ⇌ S-adenosyl-L-methionine + a tRNA containing 5-aminomethyl-2-thiouridine  (intracellular)
   Genes: MetaCyc_GHFL_3395_MONOMER or MetaCyc_GHFL_279_MONOMER

260. MNXR19339_i, EC 2.1.1.100
   S-adenosyl-L-homocysteine + a protein c-terminal s-farnesyl-l-cysteine methyl ester ⇌ S-adenosyl-L-methionine + a protein c-terminal S-farnesyl-L-cysteine  (intracellular)
   Genes: MetaCyc_GHFL_3663_MONOMER

261. MNXR49040_i, EC 2.8.1.6
   H(+) + biotin + 2 5'-deoxyadenosine + 2 L-methionine zwitterion + an unsulfurated sulfur acceptor ⇌ dethiobiotin(1-) + 2 S-adenosyl-L-methionine + S-sulfanyl-[acceptor]  (intracellular)
   Genes: MetaCyc_GHFL_3076_MONOMER

262. MNXR49860_i, EC 2.8.1.-
   H(+) + S-adenosyl-L-homocysteine + 5'-deoxyadenosine + L-methionine zwitterion + an unsulfurated sulfur acceptor + 2-methylthio-N-6-isopentyl adenosine-37 tRNA ⇌ 2 S-adenosyl-L-methionine + N-6-isopentyl adenosine-37 tRNA + S-sulfanyl-[acceptor]  (intracellular)
   Genes: MetaCyc_GHFL_5153_MONOMER or MetaCyc_GHFL_2719_MONOMER

263. MNXR49618_i
   an L-cysteine desulfurase + S-sulfanyl-[acceptor] ⇌ an [L-cysteine desulfurase]-S-sulfanyl-L-cysteine + a sulfur acceptor  (intracellular)
   Genes: MetaCyc_GHFL_3980_MONOMER or MetaCyc_GHFL_5099_MONOMER or MetaCyc_GHFL_2217_MONOMER

264. MNXR22265_i
   AMP + an L-cysteine desulfurase + a thiocarboxy-adenylated-[ThiS-Protein] ⇌ an [L-cysteine desulfurase]-S-sulfanyl-L-cysteine + a carboxy-adenylated-[ThiS sulfur-carrier protein]  (intracellular)

265. MNXR24160_i, EC 2.8.1.7
   L-cysteine zwitterion + an L-cysteine desulfurase ⇌ L-alanine zwitterion + an [L-cysteine desulfurase]-S-sulfanyl-L-cysteine  (intracellular)
   Genes: MetaCyc_GHFL_3980_MONOMER or MetaCyc_GHFL_5099_MONOMER or MetaCyc_GHFL_2217_MONOMER or MetaCyc_GHFL_2402_MONOMER

266. MNXR49832_i, EC 2.8.1.7
   L-cysteine zwitterion + a [ThiI sulfur-carrier protein]-L-cysteine ⇌ a [ThiI sulfur-carrier protein]-S-sulfanylcysteine + L-alanine zwitterion  (intracellular)
   Genes: MetaCyc_GHFL_3980_MONOMER or MetaCyc_GHFL_5099_MONOMER or MetaCyc_GHFL_2217_MONOMER

267. MNXR24016_i
   a ThiI sulfur-carrier protein + AMP + a thiocarboxy-adenylated-[ThiS-Protein] ⇌ a [ThiI sulfur-carrier protein]-S-sulfanylcysteine + a carboxy-adenylated-[ThiS sulfur-carrier protein]  (intracellular)

268. MNXR62633_i, EC 2.8.1.7
   H(+) + L-cysteine zwitterion + a sulfur acceptor ⇌ L-alanine zwitterion + S-sulfanyl-[acceptor]  (intracellular)
   Genes: MetaCyc_GHFL_3980_MONOMER or MetaCyc_GHFL_5099_MONOMER or MetaCyc_GHFL_2217_MONOMER

269. MNXR9219_i, EC 2.1.1.196
   2 H(+) + S-adenosyl-L-methionine + cobalt-precorrin-7 ⇌ CO(2) + S-adenosyl-L-homocysteine + cobalt-precorrin-8x  (intracellular)
   Genes: MetaCyc_GHFL_1602_MONOMER

270. MNXR37818_i
   cobalt-precorrin-8x ⇌ cobyrinate  (intracellular)
   Genes: MetaCyc_GHFL_1604_MONOMER

271. MNXR37815_i, EC 2.1.1.151
   H(+) + S-adenosyl-L-homocysteine + cobalt-precorrin-3 ⇌ S-adenosyl-L-methionine + cobalt-precorrin-2  (intracellular)
   Genes: MetaCyc_GHFL_1605_MONOMER

272. MNXR63613_i, EC 4.99.1.3
   4 H(+) + cobalt-precorrin-2 ⇌ precorrin-2(7-) + Co(2+)  (intracellular)
   Genes: MetaCyc_GHFL_2342_MONOMER

273. MNXR4115_i, EC 2.1.1.130
   H(+) + precorrin-3A(7-) + S-adenosyl-L-homocysteine ⇌ S-adenosyl-L-methionine + precorrin-2(7-)  (intracellular)
   Genes: MetaCyc_GHFL_1605_MONOMER

274. MNXR6043_i, EC 2.1.1.107
   S-adenosyl-L-homocysteine + precorrin-2(7-) ⇌ S-adenosyl-L-methionine + precorrin-1(8-)  (intracellular)
   Genes: MetaCyc_GHFL_2283_MONOMER or MetaCyc_GHFL_2343_MONOMER or MetaCyc_GHFL_3618_MONOMER

275. S-adenosyl-L-methionine:uroporphyrinogen-III C-methyltransferase, EC 2.1.1.107
   H(+) + S-adenosyl-L-homocysteine + precorrin-1(8-) ⇌ S-adenosyl-L-methionine + uroporphyrinogen III(8-)  (intracellular)
   Genes: MetaCyc_GHFL_2283_MONOMER or MetaCyc_GHFL_2343_MONOMER or MetaCyc_GHFL_3618_MONOMER

276. MNXR32316_i, EC 2.1.1.152
   H(+) + S-adenosyl-L-homocysteine + acetate + precorrin-6A ⇌ precorrin-5(8-) + S-adenosyl-L-methionine + H2O  (intracellular)

277. MNXR19361_i, EC 2.1.1.77
   H(+) + S-adenosyl-L-homocysteine + a protein L-β-isoaspartate α-methyl ester ⇌ S-adenosyl-L-methionine + a [protein]-L-β-isoaspartate  (intracellular)
   Genes: MetaCyc_GHFL_737_MONOMER or MetaCyc_GHFL_1847_MONOMER

278. MNXR710_i, EC 2.1.1.163
   H(+) + S-adenosyl-L-homocysteine + menaquinol-8 ⇌ S-adenosyl-L-methionine + 2-demethylmenaquinol-8  (intracellular)
   Genes: MetaCyc_GHFL_2759_MONOMER

279. MNXR24120_i, EC 2.4.99.17
   2 H(+) + an epoxyqueuosine34 in tRNA + adenine + L-methionine zwitterion ⇌ a 7-aminomethyl-7-deazaguanosine34 in tRNA + S-adenosyl-L-methionine  (intracellular)
   Genes: MetaCyc_GHFL_306_MONOMER

280. MNXR63854_i, EC 2.4.2.29
   7-ammoniomethyl-7-deazaguanine + a guanine34 in tRNA ⇌ a 7-aminomethyl-7-deazaguanosine34 in tRNA + guanine  (intracellular)
   Genes: MetaCyc_GHFL_304_MONOMER

281. MNXR62085_i, EC 2.4.2.29
   H(+) + queuine + a guanine34 in tRNA ⇌ guanine + queuosine at position 34 of a tRNA  (intracellular)
   Genes: MetaCyc_GHFL_304_MONOMER

282. MNXR49556_i
   an epoxyqueuosine34 in tRNA ⇌ queuosine at position 34 of a tRNA  (intracellular)
   Genes: MetaCyc_GHFL_668_MONOMER

283. MNXR24172_i, EC 3.2.2.1
   H2O + guanosine ⇌ aldehydo-D-ribose + guanine  (intracellular)

284. MNXR62118_i, EC 2.7.1.15
   H(+) + ADP + D-ribose 5-phosphate ⇌ aldehydo-D-ribose + ATP  (intracellular)
   Genes: MetaCyc_GHFL_428_MONOMER

285. MNXR24255_i
   beta-D-ribose ⇌ aldehydo-D-ribose  (intracellular)

286. MNXR6175_i, EC 3.2.2.3
   H2O + uridine ⇌ uracil + aldehydo-D-ribose  (intracellular)

287. MNXR20082_i, EC 3.2.2.7
   H2O + adenosine ⇌ adenine + aldehydo-D-ribose  (intracellular)

288. MNXR5507_i, EC 3.2.2.-
   H2O + cytidine ⇌ aldehydo-D-ribose + cytosine  (intracellular)